Reactions with no subsystem in an organism or community that the file does not name (part 49 of 106)
Subsystem of modelKMX_Hemoglobin (edkerk/pcSecYeastSpecies), a genome-scale metabolic model of an organism or community that the file does not name. It holds 17128 reactions and 738 genes.

10225. acrylic acid[c]+ammonium[c]<=>acrylamide[c]+H2O[c]+H+[c]
   ammonium + acrylic acid -> H+ + H2O + acrylamide  (cytoplasm)
   Genes: KLMA_80318

10226. acrylic acid[c]+ammonium[c]<=>acrylamide[c]+H2O[c]+H+[c]
   H+ + H2O + acrylamide -> ammonium + acrylic acid  (cytoplasm)
   Genes: KLMA_80318

10227. (S)-3-hydroxyacyl-CoA:NAD+ oxidoreductase
   NAD + (3S)-3-hydroxyadipyl-CoA -> H+ + NADH + 3-oxoadipyl-CoA  (cytoplasm)
   Genes: KLMA_70426

10228. (S)-3-hydroxyacyl-CoA:NAD+ oxidoreductase
   H+ + NADH + 3-oxoadipyl-CoA -> NAD + (3S)-3-hydroxyadipyl-CoA  (cytoplasm)
   Genes: KLMA_70426

10229. (S)-3-hydroxyacyl-CoA:NAD+ oxidoreductase
   NAD + (3S)-3-hydroxyadipyl-CoA -> H+ + NADH + 3-oxoadipyl-CoA  (cytoplasm)
   Genes: KLMA_30357

10230. (S)-3-hydroxyacyl-CoA:NAD+ oxidoreductase
   H+ + NADH + 3-oxoadipyl-CoA -> NAD + (3S)-3-hydroxyadipyl-CoA  (cytoplasm)
   Genes: KLMA_30357

10231. (3S)-3-hydroxyacyl-CoA hydro-lyase
   (3S)-3-hydroxyadipyl-CoA -> H2O + 5-carboxy-2-pentenoyl-CoA  (cytoplasm)
   Genes: KLMA_70426

10232. (3S)-3-hydroxyacyl-CoA hydro-lyase
   H2O + 5-carboxy-2-pentenoyl-CoA -> (3S)-3-hydroxyadipyl-CoA  (cytoplasm)
   Genes: KLMA_70426

10233. 1-naphthaldehyde[c]+H2O[c]+NAD[c]<=>1-naphthoic acid[c]+H+[c]+NADH[c]
   H2O + NAD + 1-naphthaldehyde -> H+ + NADH + 1-naphthoic acid  (cytoplasm)
   Genes: KLMA_30421

10234. 1-naphthaldehyde[c]+H2O[c]+NAD[c]<=>1-naphthoic acid[c]+H+[c]+NADH[c]
   H+ + NADH + 1-naphthoic acid -> H2O + NAD + 1-naphthaldehyde  (cytoplasm)
   Genes: KLMA_30421

10235. 2-naphthaldehyde[c]+H2O[c]+NAD[c]<=>2-naphthoic acid[c]+H+[c]+NADH[c]
   H2O + NAD + 2-naphthaldehyde -> H+ + NADH + 2-naphthoic acid  (cytoplasm)
   Genes: KLMA_30421

10236. 2-naphthaldehyde[c]+H2O[c]+NAD[c]<=>2-naphthoic acid[c]+H+[c]+NADH[c]
   H+ + NADH + 2-naphthoic acid -> H2O + NAD + 2-naphthaldehyde  (cytoplasm)
   Genes: KLMA_30421

10237. ATP:5-fluorouridine 5'-phosphotransferase
   ATP + 5-fluorouridine -> H+ + ADP + 5-fluorouridine monophosphate  (cytoplasm)
   Genes: KLMA_50229

10238. ATP:5-fluorouridine 5'-phosphotransferase
   H+ + ADP + 5-fluorouridine monophosphate -> ATP + 5-fluorouridine  (cytoplasm)
   Genes: KLMA_50229

10239. ATP:5-fluorouridine 5'-phosphotransferase
   ATP + 5-fluorouridine -> H+ + ADP + 5-fluorouridine monophosphate  (cytoplasm)
   Genes: KLMA_60464

10240. ATP:5-fluorouridine 5'-phosphotransferase
   H+ + ADP + 5-fluorouridine monophosphate -> ATP + 5-fluorouridine  (cytoplasm)
   Genes: KLMA_60464

10241. 3alpha,7alpha,26-trihydroxy-5beta-cholestane[c]+NAD[c]<=>3alpha,7alpha-dihydroxy-5beta-cholestan-26-al[c]+H+[c]+NADH[c]
   NAD + 3alpha,7alpha,26-trihydroxy-5beta-cholestane -> H+ + NADH + 3alpha,7alpha-dihydroxy-5beta-cholestan-26-al  (cytoplasm)
   Genes: KLMA_40102

10242. 3alpha,7alpha,26-trihydroxy-5beta-cholestane[c]+NAD[c]<=>3alpha,7alpha-dihydroxy-5beta-cholestan-26-al[c]+H+[c]+NADH[c]
   H+ + NADH + 3alpha,7alpha-dihydroxy-5beta-cholestan-26-al -> NAD + 3alpha,7alpha,26-trihydroxy-5beta-cholestane  (cytoplasm)
   Genes: KLMA_40102

10243. 3alpha,7alpha,26-trihydroxy-5beta-cholestane[c]+NAD[c]<=>3alpha,7alpha-dihydroxy-5beta-cholestan-26-al[c]+H+[c]+NADH[c]
   NAD + 3alpha,7alpha,26-trihydroxy-5beta-cholestane -> H+ + NADH + 3alpha,7alpha-dihydroxy-5beta-cholestan-26-al  (cytoplasm)
   Genes: KLMA_40220

10244. 3alpha,7alpha,26-trihydroxy-5beta-cholestane[c]+NAD[c]<=>3alpha,7alpha-dihydroxy-5beta-cholestan-26-al[c]+H+[c]+NADH[c]
   H+ + NADH + 3alpha,7alpha-dihydroxy-5beta-cholestan-26-al -> NAD + 3alpha,7alpha,26-trihydroxy-5beta-cholestane  (cytoplasm)
   Genes: KLMA_40220

10245. 3alpha,7alpha,26-trihydroxy-5beta-cholestane[c]+NAD[c]<=>3alpha,7alpha-dihydroxy-5beta-cholestan-26-al[c]+H+[c]+NADH[c]
   NAD + 3alpha,7alpha,26-trihydroxy-5beta-cholestane -> H+ + NADH + 3alpha,7alpha-dihydroxy-5beta-cholestan-26-al  (cytoplasm)
   Genes: KLMA_80306

10246. 3alpha,7alpha,26-trihydroxy-5beta-cholestane[c]+NAD[c]<=>3alpha,7alpha-dihydroxy-5beta-cholestan-26-al[c]+H+[c]+NADH[c]
   H+ + NADH + 3alpha,7alpha-dihydroxy-5beta-cholestan-26-al -> NAD + 3alpha,7alpha,26-trihydroxy-5beta-cholestane  (cytoplasm)
   Genes: KLMA_80306

10247. 3alpha,7alpha,26-trihydroxy-5beta-cholestane[c]+NAD[c]<=>3alpha,7alpha-dihydroxy-5beta-cholestan-26-al[c]+H+[c]+NADH[c]
   NAD + 3alpha,7alpha,26-trihydroxy-5beta-cholestane -> H+ + NADH + 3alpha,7alpha-dihydroxy-5beta-cholestan-26-al  (cytoplasm)
   Genes: KLMA_20158

10248. 3alpha,7alpha,26-trihydroxy-5beta-cholestane[c]+NAD[c]<=>3alpha,7alpha-dihydroxy-5beta-cholestan-26-al[c]+H+[c]+NADH[c]
   H+ + NADH + 3alpha,7alpha-dihydroxy-5beta-cholestan-26-al -> NAD + 3alpha,7alpha,26-trihydroxy-5beta-cholestane  (cytoplasm)
   Genes: KLMA_20158

10249. 3alpha,7alpha,26-trihydroxy-5beta-cholestane[c]+NAD[c]<=>3alpha,7alpha-dihydroxy-5beta-cholestan-26-al[c]+H+[c]+NADH[c]
   NAD + 3alpha,7alpha,26-trihydroxy-5beta-cholestane -> H+ + NADH + 3alpha,7alpha-dihydroxy-5beta-cholestan-26-al  (cytoplasm)
   Genes: KLMA_20005

10250. 3alpha,7alpha,26-trihydroxy-5beta-cholestane[c]+NAD[c]<=>3alpha,7alpha-dihydroxy-5beta-cholestan-26-al[c]+H+[c]+NADH[c]
   H+ + NADH + 3alpha,7alpha-dihydroxy-5beta-cholestan-26-al -> NAD + 3alpha,7alpha,26-trihydroxy-5beta-cholestane  (cytoplasm)
   Genes: KLMA_20005

10251. 3alpha,7alpha,26-trihydroxy-5beta-cholestane[c]+NAD[c]<=>3alpha,7alpha-dihydroxy-5beta-cholestan-26-al[c]+H+[c]+NADH[c]
   NAD + 3alpha,7alpha,26-trihydroxy-5beta-cholestane -> H+ + NADH + 3alpha,7alpha-dihydroxy-5beta-cholestan-26-al  (cytoplasm)
   Genes: KLMA_50315

10252. 3alpha,7alpha,26-trihydroxy-5beta-cholestane[c]+NAD[c]<=>3alpha,7alpha-dihydroxy-5beta-cholestan-26-al[c]+H+[c]+NADH[c]
   H+ + NADH + 3alpha,7alpha-dihydroxy-5beta-cholestan-26-al -> NAD + 3alpha,7alpha,26-trihydroxy-5beta-cholestane  (cytoplasm)
   Genes: KLMA_50315

10253. 3alpha,7alpha,26-trihydroxy-5beta-cholestane[c]+NAD[c]<=>3alpha,7alpha-dihydroxy-5beta-cholestan-26-al[c]+H+[c]+NADH[c]
   NAD + 3alpha,7alpha,26-trihydroxy-5beta-cholestane -> H+ + NADH + 3alpha,7alpha-dihydroxy-5beta-cholestan-26-al  (cytoplasm)
   Genes: KLMA_40624

10254. 3alpha,7alpha,26-trihydroxy-5beta-cholestane[c]+NAD[c]<=>3alpha,7alpha-dihydroxy-5beta-cholestan-26-al[c]+H+[c]+NADH[c]
   H+ + NADH + 3alpha,7alpha-dihydroxy-5beta-cholestan-26-al -> NAD + 3alpha,7alpha,26-trihydroxy-5beta-cholestane  (cytoplasm)
   Genes: KLMA_40624

10255. butanoate:NAD+ delta2-oxidoreductase
   NAD + butanoic acid -> H+ + NADH + 2-butenoate  (cytoplasm)
   Genes: KLMA_10458

10256. butanoate:NAD+ delta2-oxidoreductase
   H+ + NADH + 2-butenoate -> NAD + butanoic acid  (cytoplasm)
   Genes: KLMA_10458

10257. butanoate:NAD+ delta2-oxidoreductase
   NAD + butanoic acid -> H+ + NADH + 2-butenoate  (cytoplasm)
   Genes: KLMA_10592

10258. butanoate:NAD+ delta2-oxidoreductase
   H+ + NADH + 2-butenoate -> NAD + butanoic acid  (cytoplasm)
   Genes: KLMA_10592

10259. fatty-acid--CoA ligase (octanoate)
   ATP + CoA + octanoate -> AMP + diphosphate + octanoyl-CoA  (cytoplasm)
   Genes: KLMA_30088

10260. fatty-acid--CoA ligase (octanoate)
   AMP + diphosphate + octanoyl-CoA -> ATP + CoA + octanoate  (cytoplasm)
   Genes: KLMA_30088

10261. fatty-acid--CoA ligase (octanoate)
   ATP + CoA + octanoate -> AMP + diphosphate + octanoyl-CoA  (cytoplasm)
   Genes: KLMA_70312

10262. fatty-acid--CoA ligase (octanoate)
   AMP + diphosphate + octanoyl-CoA -> ATP + CoA + octanoate  (cytoplasm)
   Genes: KLMA_70312

10263. peroxisomal acyl-CoA thioesterase
   H2O + octanoyl-CoA -> H+ + CoA + octanoate  (cytoplasm)
   Genes: KLMA_60086

10264. Fe2+:NAD+ oxidoreductase;
   H+ + NAD + 2 iron -> NADH + 2 Fe3+  (cytoplasm)
   Genes: KLMA_70104

10265. Fe2+:NAD+ oxidoreductase;
   NADH + 2 Fe3+ -> H+ + NAD + 2 iron  (cytoplasm)
   Genes: KLMA_70104

10266. Fe2+:NAD+ oxidoreductase;
   H+ + NAD + 2 iron -> NADH + 2 Fe3+  (cytoplasm)
   Genes: KLMA_60520

10267. Fe2+:NAD+ oxidoreductase;
   NADH + 2 Fe3+ -> H+ + NAD + 2 iron  (cytoplasm)
   Genes: KLMA_60520

10268. Fe2+:NAD+ oxidoreductase;
   H+ + NAD + 2 iron -> NADH + 2 Fe3+  (cytoplasm)
   Genes: KLMA_50020

10269. Fe2+:NAD+ oxidoreductase;
   NADH + 2 Fe3+ -> H+ + NAD + 2 iron  (cytoplasm)
   Genes: KLMA_50020

10270. Fe2+:NAD+ oxidoreductase;
   H+ + NAD + 2 iron -> NADH + 2 Fe3+  (cytoplasm)
   Genes: KLMA_70456

10271. Fe2+:NAD+ oxidoreductase;
   NADH + 2 Fe3+ -> H+ + NAD + 2 iron  (cytoplasm)
   Genes: KLMA_70456

10272. Fe2+:NAD+ oxidoreductase;
   H+ + NAD + 2 iron -> NADH + 2 Fe3+  (cytoplasm)
   Genes: KLMA_20008

10273. Fe2+:NAD+ oxidoreductase;
   NADH + 2 Fe3+ -> H+ + NAD + 2 iron  (cytoplasm)
   Genes: KLMA_20008

10274. Fe2+:NAD+ oxidoreductase;
   H+ + NAD + 2 iron -> NADH + 2 Fe3+  (cytoplasm)
   Genes: KLMA_60070

10275. Fe2+:NAD+ oxidoreductase;
   NADH + 2 Fe3+ -> H+ + NAD + 2 iron  (cytoplasm)
   Genes: KLMA_60070

10276. r_0001_3_complex_formation
   KLMA 60075 folding -> r 0001 3 complex  (cytoplasm)

10277. r_0003_complex_formation
   KLMA 60219 folding -> r 0003 complex  (cytoplasm)

10278. r_0004_1_complex_formation
   KLMA 30602 folding -> r 0004 1 complex  (cytoplasm)

10279. r_0004_2_complex_formation
   KLMA 50533 folding -> r 0004 2 complex  (cytoplasm)

10280. r_0005_complex_formation
   KLMA 30719 folding -> r 0005 complex  (cytoplasm)

10281. r_0006_fwd_complex_formation
   KLMA 10462 folding -> r 0006 fwd complex  (cytoplasm)

10282. r_0006_rvs_complex_formation
   KLMA 10462 folding -> r 0006 rvs complex  (cytoplasm)

10283. r_0007_4_complex_formation
   KLMA 10742 folding -> r 0007 4 complex  (cytoplasm)

10284. r_0007_5_complex_formation
   KLMA 20672 folding -> r 0007 5 complex  (cytoplasm)

10285. r_0008_4_complex_formation
   KLMA 10742 folding -> r 0008 4 complex  (cytoplasm)

10286. r_0008_5_complex_formation
   KLMA 20672 folding -> r 0008 5 complex  (cytoplasm)

10287. r_0009_4_complex_formation
   KLMA 10742 folding -> r 0009 4 complex  (cytoplasm)

10288. r_0009_5_complex_formation
   KLMA 20672 folding -> r 0009 5 complex  (cytoplasm)

10289. r_0010_4_complex_formation
   KLMA 10742 folding -> r 0010 4 complex  (cytoplasm)

10290. r_0010_5_complex_formation
   KLMA 20672 folding -> r 0010 5 complex  (cytoplasm)

10291. r_0011_1_complex_formation
   KLMA 40102 folding -> r 0011 1 complex  (cytoplasm)

10292. r_0011_2_complex_formation
   KLMA 40220 folding -> r 0011 2 complex  (cytoplasm)

10293. r_0011_3_complex_formation
   KLMA 80306 folding -> r 0011 3 complex  (cytoplasm)

10294. r_0011_5_complex_formation
   KLMA 80339 folding -> r 0011 5 complex  (cytoplasm)

10295. r_0011_6_complex_formation
   KLMA 60425 folding -> r 0011 6 complex  (cytoplasm)

10296. r_0012_1_complex_formation
   KLMA 40102 folding -> r 0012 1 complex  (cytoplasm)

10297. r_0012_2_complex_formation
   KLMA 40220 folding -> r 0012 2 complex  (cytoplasm)

10298. r_0012_3_complex_formation
   KLMA 80306 folding -> r 0012 3 complex  (cytoplasm)

10299. r_0012_5_complex_formation
   KLMA 80339 folding -> r 0012 5 complex  (cytoplasm)

10300. r_0012_6_complex_formation
   KLMA 60425 folding -> r 0012 6 complex  (cytoplasm)

10301. r_0013_1_complex_formation
   KLMA 40102 folding -> r 0013 1 complex  (cytoplasm)

10302. r_0013_2_complex_formation
   KLMA 40220 folding -> r 0013 2 complex  (cytoplasm)

10303. r_0013_3_complex_formation
   KLMA 80306 folding -> r 0013 3 complex  (cytoplasm)

10304. r_0013_6_complex_formation
   KLMA 50315 folding -> r 0013 6 complex  (cytoplasm)

10305. r_0014_1_complex_formation
   KLMA 40102 folding -> r 0014 1 complex  (cytoplasm)

10306. r_0014_2_complex_formation
   KLMA 40220 folding -> r 0014 2 complex  (cytoplasm)

10307. r_0014_3_complex_formation
   KLMA 80306 folding -> r 0014 3 complex  (cytoplasm)

10308. r_0014_6_complex_formation
   KLMA 50315 folding -> r 0014 6 complex  (cytoplasm)

10309. r_0015_complex_formation
   KLMA 40220 folding -> r 0015 complex  (cytoplasm)

10310. r_0016_complex_formation
   KLMA 30203 folding -> r 0016 complex  (cytoplasm)

10311. r_0017_complex_formation
   KLMA 20604 folding -> r 0017 complex  (cytoplasm)

10312. r_0018_complex_formation
   KLMA 60075 folding -> r 0018 complex  (cytoplasm)

10313. r_0019_complex_formation
   KLMA 80051 folding -> r 0019 complex  (cytoplasm)

10314. r_0020_fwd_complex_formation
   KLMA 40125 folding -> r 0020 fwd complex  (cytoplasm)

10315. r_0020_rvs_complex_formation
   KLMA 40125 folding -> r 0020 rvs complex  (cytoplasm)

10316. r_0021_1_fwd_complex_formation
   KLMA 80059 folding -> r 0021 1 fwd complex  (cytoplasm)

10317. r_0021_1_rvs_complex_formation
   KLMA 80059 folding -> r 0021 1 rvs complex  (cytoplasm)

10318. r_0021_2_fwd_complex_formation
   KLMA 40218 folding -> r 0021 2 fwd complex  (cytoplasm)

10319. r_0021_2_rvs_complex_formation
   KLMA 40218 folding -> r 0021 2 rvs complex  (cytoplasm)

10320. r_0021_3_fwd_complex_formation
   KLMA 20296 folding -> r 0021 3 fwd complex  (cytoplasm)

10321. r_0021_3_rvs_complex_formation
   KLMA 20296 folding -> r 0021 3 rvs complex  (cytoplasm)

10322. r_0022_fwd_complex_formation
   KLMA 40388 folding -> r 0022 fwd complex  (cytoplasm)

10323. r_0022_rvs_complex_formation
   KLMA 40388 folding -> r 0022 rvs complex  (cytoplasm)

10324. r_0023_fwd_complex_formation
   KLMA 10540 folding -> r 0023 fwd complex  (cytoplasm)

10325. r_0023_rvs_complex_formation
   KLMA 10540 folding -> r 0023 rvs complex  (cytoplasm)

10326. r_0024_1_fwd_complex_formation
   KLMA 40124 folding -> r 0024 1 fwd complex  (cytoplasm)

10327. r_0024_1_rvs_complex_formation
   KLMA 40124 folding -> r 0024 1 rvs complex  (cytoplasm)

10328. r_0024_2_fwd_complex_formation
   KLMA 20098 folding -> r 0024 2 fwd complex  (cytoplasm)

10329. r_0024_2_rvs_complex_formation
   KLMA 20098 folding -> r 0024 2 rvs complex  (cytoplasm)

10330. r_0026_fwd_complex_formation
   KLMA 20332 folding -> r 0026 fwd complex  (cytoplasm)

10331. r_0026_rvs_complex_formation
   KLMA 20332 folding -> r 0026 rvs complex  (cytoplasm)

10332. r_0027_complex_formation
   KLMA 60412 folding -> r 0027 complex  (cytoplasm)

10333. r_0029_1_fwd_complex_formation
   KLMA 30562 folding -> r 0029 1 fwd complex  (cytoplasm)

10334. r_0029_1_rvs_complex_formation
   KLMA 30562 folding -> r 0029 1 rvs complex  (cytoplasm)

10335. r_0029_2_fwd_complex_formation
   KLMA 10763 folding -> r 0029 2 fwd complex  (cytoplasm)

10336. r_0029_2_rvs_complex_formation
   KLMA 10763 folding -> r 0029 2 rvs complex  (cytoplasm)

10337. r_0030_fwd_complex_formation
   KLMA 10763 folding -> r 0030 fwd complex  (cytoplasm)

10338. r_0030_rvs_complex_formation
   KLMA 10763 folding -> r 0030 rvs complex  (cytoplasm)

10339. r_0033_complex_formation
   KLMA 60452 folding -> r 0033 complex  (cytoplasm)

10340. r_0035_2_complex_formation
   KLMA 30149 folding -> r 0035 2 complex  (cytoplasm)

10341. r_0036_2_complex_formation
   KLMA 30149 folding -> r 0036 2 complex  (cytoplasm)

10342. r_0037_3_fwd_complex_formation
   KLMA 40055 folding -> r 0037 3 fwd complex  (cytoplasm)

10343. r_0037_3_rvs_complex_formation
   KLMA 40055 folding -> r 0037 3 rvs complex  (cytoplasm)

10344. r_0038_3_fwd_complex_formation
   KLMA 40055 folding -> r 0038 3 fwd complex  (cytoplasm)

10345. r_0038_3_rvs_complex_formation
   KLMA 40055 folding -> r 0038 3 rvs complex  (cytoplasm)

10346. r_0049_2_complex_formation
   KLMA 30149 folding -> r 0049 2 complex  (cytoplasm)

10347. r_0050_2_complex_formation
   KLMA 30149 folding -> r 0050 2 complex  (cytoplasm)

10348. r_0056_1_complex_formation
   KLMA 70192 folding -> r 0056 1 complex  (cytoplasm)

10349. r_0057_1_complex_formation
   KLMA 40524 folding -> r 0057 1 complex  (cytoplasm)

10350. r_0057_2_complex_formation
   KLMA 60320 folding -> r 0057 2 complex  (cytoplasm)

10351. r_0057_3_complex_formation
   KLMA 80361 folding -> r 0057 3 complex  (cytoplasm)

10352. r_0060_1_fwd_complex_formation
   KLMA 30099 folding -> r 0060 1 fwd complex  (cytoplasm)

10353. r_0060_1_rvs_complex_formation
   KLMA 30099 folding -> r 0060 1 rvs complex  (cytoplasm)

10354. r_0060_2_fwd_complex_formation
   KLMA 80051 folding -> r 0060 2 fwd complex  (cytoplasm)

10355. r_0060_2_rvs_complex_formation
   KLMA 80051 folding -> r 0060 2 rvs complex  (cytoplasm)

10356. r_0061_complex_formation
   KLMA 10468 folding -> r 0061 complex  (cytoplasm)

10357. r_0062_fwd_complex_formation
   KLMA 60024 folding -> r 0062 fwd complex  (cytoplasm)

10358. r_0062_rvs_complex_formation
   KLMA 60024 folding -> r 0062 rvs complex  (cytoplasm)

10359. r_0063_fwd_complex_formation
   KLMA 80302 folding -> r 0063 fwd complex  (cytoplasm)

10360. r_0063_rvs_complex_formation
   KLMA 80302 folding -> r 0063 rvs complex  (cytoplasm)

10361. r_0064_complex_formation
   KLMA 60382 folding -> r 0064 complex  (cytoplasm)

10362. r_0065_fwd_complex_formation
   KLMA 30634 folding -> r 0065 fwd complex  (cytoplasm)

10363. r_0065_rvs_complex_formation
   KLMA 30634 folding -> r 0065 rvs complex  (cytoplasm)

10364. r_0066_fwd_complex_formation
   KLMA 80302 folding -> r 0066 fwd complex  (cytoplasm)

10365. r_0066_rvs_complex_formation
   KLMA 80302 folding -> r 0066 rvs complex  (cytoplasm)

10366. r_0067_1_complex_formation
   KLMA 70192 folding -> r 0067 1 complex  (cytoplasm)

10367. r_0068_complex_formation
   KLMA 50631 folding -> r 0068 complex  (cytoplasm)

10368. r_0070_4_fwd_complex_formation
   KLMA 10742 folding -> r 0070 4 fwd complex  (cytoplasm)

10369. r_0070_4_rvs_complex_formation
   KLMA 10742 folding -> r 0070 4 rvs complex  (cytoplasm)

10370. r_0070_5_fwd_complex_formation
   KLMA 20672 folding -> r 0070 5 fwd complex  (cytoplasm)

10371. r_0070_5_rvs_complex_formation
   KLMA 20672 folding -> r 0070 5 rvs complex  (cytoplasm)

10372. r_0071_complex_formation
   KLMA 60317 folding -> r 0071 complex  (cytoplasm)

10373. r_0072_fwd_complex_formation
   KLMA 10683 folding -> r 0072 fwd complex  (cytoplasm)

10374. r_0072_rvs_complex_formation
   KLMA 10683 folding -> r 0072 rvs complex  (cytoplasm)

10375. r_0073_complex_formation
   KLMA 80066 folding -> r 0073 complex  (cytoplasm)

10376. r_0074_fwd_complex_formation
   KLMA 70044 folding -> r 0074 fwd complex  (cytoplasm)

10377. r_0074_rvs_complex_formation
   KLMA 70044 folding -> r 0074 rvs complex  (cytoplasm)

10378. r_0075_fwd_complex_formation
   KLMA 50296 folding -> r 0075 fwd complex  (cytoplasm)

10379. r_0075_rvs_complex_formation
   KLMA 50296 folding -> r 0075 rvs complex  (cytoplasm)

10380. r_0076_1_complex_formation
   KLMA 30577 folding -> r 0076 1 complex  (cytoplasm)

10381. r_0076_2_complex_formation
   KLMA 40310 folding -> r 0076 2 complex  (cytoplasm)

10382. r_0077_fwd_complex_formation
   KLMA 70044 folding -> r 0077 fwd complex  (cytoplasm)

10383. r_0077_rvs_complex_formation
   KLMA 70044 folding -> r 0077 rvs complex  (cytoplasm)

10384. r_0078_fwd_complex_formation
   KLMA 70044 folding -> r 0078 fwd complex  (cytoplasm)

10385. r_0078_rvs_complex_formation
   KLMA 70044 folding -> r 0078 rvs complex  (cytoplasm)

10386. r_0079_complex_formation
   KLMA 40133 folding -> r 0079 complex  (cytoplasm)

10387. r_0080_fwd_complex_formation
   KLMA 40388 folding -> r 0080 fwd complex  (cytoplasm)

10388. r_0080_rvs_complex_formation
   KLMA 40388 folding -> r 0080 rvs complex  (cytoplasm)

10389. r_0081_complex_formation
   KLMA 60412 folding -> r 0081 complex  (cytoplasm)

10390. r_0082_fwd_complex_formation
   KLMA 70044 folding -> r 0082 fwd complex  (cytoplasm)

10391. r_0082_rvs_complex_formation
   KLMA 70044 folding -> r 0082 rvs complex  (cytoplasm)

10392. r_0083_complex_formation
   KLMA 70082 folding -> r 0083 complex  (cytoplasm)

10393. r_0084_complex_formation
   KLMA 60412 folding -> r 0084 complex  (cytoplasm)

10394. r_0085_fwd_complex_formation
   KLMA 70034 folding -> r 0085 fwd complex  (cytoplasm)

10395. r_0085_rvs_complex_formation
   KLMA 70034 folding -> r 0085 rvs complex  (cytoplasm)

10396. r_0086_fwd_complex_formation
   KLMA 50384 folding -> r 0086 fwd complex  (cytoplasm)

10397. r_0086_rvs_complex_formation
   KLMA 50384 folding -> r 0086 rvs complex  (cytoplasm)

10398. r_0087_fwd_complex_formation
   KLMA 30086 folding -> r 0087 fwd complex  (cytoplasm)

10399. r_0087_rvs_complex_formation
   KLMA 30086 folding -> r 0087 rvs complex  (cytoplasm)

10400. r_0088_1_complex_formation
   KLMA 50258 folding -> r 0088 1 complex  (cytoplasm)

10401. r_0088_2_complex_formation
   KLMA 50193 folding -> r 0088 2 complex  (cytoplasm)

10402. r_0089_1_complex_formation
   KLMA 50193 folding -> r 0089 1 complex  (cytoplasm)

10403. r_0089_2_complex_formation
   KLMA 80153 folding -> r 0089 2 complex  (cytoplasm)

10404. r_0089_3_complex_formation
   KLMA 70159 folding -> r 0089 3 complex  (cytoplasm)

10405. r_0091_fwd_complex_formation
   KLMA 70044 folding -> r 0091 fwd complex  (cytoplasm)

10406. r_0091_rvs_complex_formation
   KLMA 70044 folding -> r 0091 rvs complex  (cytoplasm)

10407. r_0092_fwd_complex_formation
   KLMA 20332 folding -> r 0092 fwd complex  (cytoplasm)

10408. r_0092_rvs_complex_formation
   KLMA 20332 folding -> r 0092 rvs complex  (cytoplasm)

10409. r_0093_fwd_complex_formation
   KLMA 20331 folding -> r 0093 fwd complex  (cytoplasm)

10410. r_0093_rvs_complex_formation
   KLMA 20331 folding -> r 0093 rvs complex  (cytoplasm)

10411. r_0094_complex_formation
   KLMA 20333 folding -> r 0094 complex  (cytoplasm)

10412. r_0095_complex_formation
   KLMA 30009 folding -> r 0095 complex  (cytoplasm)

10413. r_0101_complex_formation
   KLMA 20050 folding -> r 0101 complex  (cytoplasm)

10414. r_0102_fwd_complex_formation
   KLMA 40472 folding -> r 0102 fwd complex  (cytoplasm)

10415. r_0102_rvs_complex_formation
   KLMA 40472 folding -> r 0102 rvs complex  (cytoplasm)

10416. r_0103_complex_formation
   KLMA 30011 folding -> r 0103 complex  (cytoplasm)

10417. r_0104_complex_formation
   KLMA 30011 folding -> r 0104 complex  (cytoplasm)

10418. r_0106_1_complex_formation
   KLMA 80317 folding -> r 0106 1 complex  (cytoplasm)

10419. r_0106_2_complex_formation
   KLMA 20023 folding -> r 0106 2 complex  (cytoplasm)

10420. r_0106_3_complex_formation
   KLMA 20074 folding -> r 0106 3 complex  (cytoplasm)

10421. r_0107_complex_formation
   KLMA 20023 folding -> r 0107 complex  (cytoplasm)

10422. r_0108_complex_formation
   KLMA 60412 folding -> r 0108 complex  (cytoplasm)

10423. r_0109_1_complex_formation
   KLMA 80317 folding -> r 0109 1 complex  (cytoplasm)

10424. r_0109_2_complex_formation
   KLMA 20023 folding -> r 0109 2 complex  (cytoplasm)

10425. r_0109_3_complex_formation
   KLMA 20074 folding -> r 0109 3 complex  (cytoplasm)

10426. r_0110_complex_formation
   KLMA 30370 folding -> r 0110 complex  (cytoplasm)

10427. r_0111_3_complex_formation
   KLMA 40105 folding -> r 0111 3 complex  (cytoplasm)

10428. r_0114_complex_formation
   KLMA 20643 folding -> r 0114 complex  (cytoplasm)

10429. r_0115_fwd_complex_formation
   KLMA 20332 folding -> r 0115 fwd complex  (cytoplasm)

10430. r_0115_rvs_complex_formation
   KLMA 20332 folding -> r 0115 rvs complex  (cytoplasm)

10431. r_0117_complex_formation
   KLMA 60412 folding -> r 0117 complex  (cytoplasm)

10432. r_0118_complex_formation
   KLMA 20768 folding -> r 0118 complex  (cytoplasm)

10433. r_0119_fwd_complex_formation
   KLMA 80026 folding -> r 0119 fwd complex  (cytoplasm)

10434. r_0119_rvs_complex_formation
   KLMA 80026 folding -> r 0119 rvs complex  (cytoplasm)

10435. r_0124_complex_formation
   KLMA 60481 folding -> r 0124 complex  (cytoplasm)

10436. r_0128_complex_formation
   KLMA 20042 folding -> r 0128 complex  (cytoplasm)

10437. r_0133_1_fwd_complex_formation
   KLMA 30018 folding -> r 0133 1 fwd complex  (cytoplasm)

10438. r_0133_1_rvs_complex_formation
   KLMA 30018 folding -> r 0133 1 rvs complex  (cytoplasm)

10439. r_0133_2_fwd_complex_formation
   KLMA 60481 folding -> r 0133 2 fwd complex  (cytoplasm)

10440. r_0133_2_rvs_complex_formation
   KLMA 60481 folding -> r 0133 2 rvs complex  (cytoplasm)

10441. r_0134_2_complex_formation
   KLMA 50419 folding -> r 0134 2 complex  (cytoplasm)

10442. r_0135_complex_formation
   KLMA 70179 folding -> r 0135 complex  (cytoplasm)

10443. r_0136_1_fwd_complex_formation
   KLMA 70179 folding -> r 0136 1 fwd complex  (cytoplasm)

10444. r_0136_1_rvs_complex_formation
   KLMA 70179 folding -> r 0136 1 rvs complex  (cytoplasm)

10445. r_0137_1_fwd_complex_formation
   KLMA 30602 folding -> r 0137 1 fwd complex  (cytoplasm)

10446. r_0137_1_rvs_complex_formation
   KLMA 30602 folding -> r 0137 1 rvs complex  (cytoplasm)

10447. r_0137_2_fwd_complex_formation
   KLMA 50533 folding -> r 0137 2 fwd complex  (cytoplasm)

10448. r_0137_2_rvs_complex_formation
   KLMA 50533 folding -> r 0137 2 rvs complex  (cytoplasm)

10449. r_0139_1_fwd_complex_formation
   KLMA 30602 folding -> r 0139 1 fwd complex  (cytoplasm)

10450. r_0139_1_rvs_complex_formation
   KLMA 30602 folding -> r 0139 1 rvs complex  (cytoplasm)

10451. r_0139_2_fwd_complex_formation
   KLMA 50533 folding -> r 0139 2 fwd complex  (cytoplasm)

10452. r_0139_2_rvs_complex_formation
   KLMA 50533 folding -> r 0139 2 rvs complex  (cytoplasm)

10453. r_0142_1_fwd_complex_formation
   KLMA 50016 folding -> r 0142 1 fwd complex  (cytoplasm)

10454. r_0142_1_rvs_complex_formation
   KLMA 50016 folding -> r 0142 1 rvs complex  (cytoplasm)

10455. r_0142_2_fwd_complex_formation
   KLMA 50017 folding -> r 0142 2 fwd complex  (cytoplasm)

10456. r_0142_2_rvs_complex_formation
   KLMA 50017 folding -> r 0142 2 rvs complex  (cytoplasm)

10457. r_0143_1_fwd_complex_formation
   KLMA 50016 folding -> r 0143 1 fwd complex  (cytoplasm)

10458. r_0143_1_rvs_complex_formation
   KLMA 50016 folding -> r 0143 1 rvs complex  (cytoplasm)

10459. r_0143_2_fwd_complex_formation
   KLMA 50017 folding -> r 0143 2 fwd complex  (cytoplasm)

10460. r_0143_2_rvs_complex_formation
   KLMA 50017 folding -> r 0143 2 rvs complex  (cytoplasm)

10461. r_0147_2_complex_formation
   KLMA 70102 folding -> r 0147 2 complex  (cytoplasm)

10462. r_0148_3_complex_formation
   KLMA 30314 folding -> r 0148 3 complex  (cytoplasm)

10463. r_0149_complex_formation
   KLMA 50575 folding -> r 0149 complex  (cytoplasm)

10464. r_0150_2_complex_formation
   KLMA 70102 folding -> r 0150 2 complex  (cytoplasm)

10465. r_0151_1_fwd_complex_formation
   KLMA 80017 folding -> r 0151 1 fwd complex  (cytoplasm)

10466. r_0151_1_rvs_complex_formation
   KLMA 80017 folding -> r 0151 1 rvs complex  (cytoplasm)

10467. r_0151_2_fwd_complex_formation
   KLMA 80018 folding -> r 0151 2 fwd complex  (cytoplasm)

10468. r_0151_2_rvs_complex_formation
   KLMA 80018 folding -> r 0151 2 rvs complex  (cytoplasm)

10469. r_0152_complex_formation
   KLMA 50129 folding -> r 0152 complex  (cytoplasm)

10470. r_0153_1_complex_formation
   KLMA 50389 folding -> r 0153 1 complex  (cytoplasm)

10471. r_0153_2_complex_formation
   KLMA 60227 folding -> r 0153 2 complex  (cytoplasm)

10472. r_0154_fwd_complex_formation
   KLMA 60260 folding -> r 0154 fwd complex  (cytoplasm)

10473. r_0154_rvs_complex_formation
   KLMA 60260 folding -> r 0154 rvs complex  (cytoplasm)

10474. r_0155_complex_formation
   KLMA 70370 folding -> r 0155 complex  (cytoplasm)

10475. r_0156_fwd_complex_formation
   KLMA 50536 folding -> r 0156 fwd complex  (cytoplasm)

10476. r_0156_rvs_complex_formation
   KLMA 50536 folding -> r 0156 rvs complex  (cytoplasm)

10477. r_0157_fwd_complex_formation
   KLMA 50536 folding -> r 0157 fwd complex  (cytoplasm)

10478. r_0157_rvs_complex_formation
   KLMA 50536 folding -> r 0157 rvs complex  (cytoplasm)

10479. r_0158_fwd_complex_formation
   KLMA 20473 folding -> r 0158 fwd complex  (cytoplasm)

10480. r_0158_rvs_complex_formation
   KLMA 20473 folding -> r 0158 rvs complex  (cytoplasm)

10481. r_0159_fwd_complex_formation
   KLMA 80302 folding -> r 0159 fwd complex  (cytoplasm)

10482. r_0159_rvs_complex_formation
   KLMA 80302 folding -> r 0159 rvs complex  (cytoplasm)

10483. r_0160_complex_formation
   KLMA 40388 folding -> r 0160 complex  (cytoplasm)

10484. r_0161_1_complex_formation
   KLMA 60452 folding -> r 0161 1 complex  (cytoplasm)

10485. r_0161_2_complex_formation
   KLMA 60019 folding -> r 0161 2 complex  (cytoplasm)

10486. r_0162_complex_formation
   KLMA 50082 folding -> r 0162 complex  (cytoplasm)

10487. r_0163_2_complex_formation
   KLMA 50419 folding -> r 0163 2 complex  (cytoplasm)

10488. r_0164_complex_formation
   KLMA 60452 folding -> r 0164 complex  (cytoplasm)

10489. r_0165_fwd_complex_formation
   KLMA 40388 folding -> r 0165 fwd complex  (cytoplasm)

10490. r_0165_rvs_complex_formation
   KLMA 40388 folding -> r 0165 rvs complex  (cytoplasm)

10491. r_0166_1_fwd_complex_formation
   KLMA 10464 folding -> r 0166 1 fwd complex  (cytoplasm)

10492. r_0166_1_rvs_complex_formation
   KLMA 10464 folding -> r 0166 1 rvs complex  (cytoplasm)

10493. r_0166_2_fwd_complex_formation
   KLMA 20781 folding -> r 0166 2 fwd complex  (cytoplasm)

10494. r_0166_2_rvs_complex_formation
   KLMA 20781 folding -> r 0166 2 rvs complex  (cytoplasm)

10495. r_0166_4_fwd_complex_formation
   KLMA 40153 folding -> r 0166 4 fwd complex  (cytoplasm)

10496. r_0166_4_rvs_complex_formation
   KLMA 40153 folding -> r 0166 4 rvs complex  (cytoplasm)

10497. r_0167_1_fwd_complex_formation
   KLMA 50315 folding -> r 0167 1 fwd complex  (cytoplasm)

10498. r_0167_1_rvs_complex_formation
   KLMA 50315 folding -> r 0167 1 rvs complex  (cytoplasm)

10499. r_0168_1_fwd_complex_formation
   KLMA 50315 folding -> r 0168 1 fwd complex  (cytoplasm)

10500. r_0168_1_rvs_complex_formation
   KLMA 50315 folding -> r 0168 1 rvs complex  (cytoplasm)

10501. r_0172_complex_formation
   KLMA 60279 folding -> r 0172 complex  (cytoplasm)

10502. r_0173_complex_formation
   KLMA 50471 folding + KLMA 40494 folding -> r 0173 complex  (cytoplasm)

10503. r_0174_fwd_complex_formation
   KLMA 70271 folding -> r 0174 fwd complex  (cytoplasm)

10504. r_0174_rvs_complex_formation
   KLMA 70271 folding -> r 0174 rvs complex  (cytoplasm)

10505. r_0178_fwd_complex_formation
   KLMA 60383 folding -> r 0178 fwd complex  (cytoplasm)

10506. r_0178_rvs_complex_formation
   KLMA 60383 folding -> r 0178 rvs complex  (cytoplasm)

10507. r_0179_1_complex_formation
   KLMA 60029 folding -> r 0179 1 complex  (cytoplasm)

10508. r_0180_1_complex_formation
   KLMA 60029 folding -> r 0180 1 complex  (cytoplasm)

10509. r_0181_1_complex_formation
   KLMA 30088 folding -> r 0181 1 complex  (cytoplasm)

10510. r_0181_2_complex_formation
   KLMA 70312 folding -> r 0181 2 complex  (cytoplasm)

10511. r_0185_1_complex_formation
   KLMA 60029 folding -> r 0185 1 complex  (cytoplasm)

10512. r_0186_1_complex_formation
   KLMA 60029 folding -> r 0186 1 complex  (cytoplasm)

10513. r_0187_1_complex_formation
   KLMA 60029 folding -> r 0187 1 complex  (cytoplasm)

10514. r_0188_1_complex_formation
   KLMA 60029 folding -> r 0188 1 complex  (cytoplasm)

10515. r_0189_1_complex_formation
   KLMA 60029 folding -> r 0189 1 complex  (cytoplasm)

10516. r_0190_1_complex_formation
   KLMA 40526 folding -> r 0190 1 complex  (cytoplasm)

10517. r_0190_2_complex_formation
   KLMA 70219 folding -> r 0190 2 complex  (cytoplasm)

10518. r_0191_1_complex_formation
   KLMA 40526 folding -> r 0191 1 complex  (cytoplasm)

10519. r_0191_2_complex_formation
   KLMA 70219 folding -> r 0191 2 complex  (cytoplasm)

10520. r_0192_1_fwd_complex_formation
   KLMA 40526 folding -> r 0192 1 fwd complex  (cytoplasm)

10521. r_0192_1_rvs_complex_formation
   KLMA 40526 folding -> r 0192 1 rvs complex  (cytoplasm)

10522. r_0192_2_fwd_complex_formation
   KLMA 70219 folding -> r 0192 2 fwd complex  (cytoplasm)

10523. r_0192_2_rvs_complex_formation
   KLMA 70219 folding -> r 0192 2 rvs complex  (cytoplasm)

10524. r_0192_3_fwd_complex_formation
   KLMA 20796 folding -> r 0192 3 fwd complex  (cytoplasm)

10525. r_0192_3_rvs_complex_formation
   KLMA 20796 folding -> r 0192 3 rvs complex  (cytoplasm)

10526. r_0193_1_fwd_complex_formation
   KLMA 40526 folding -> r 0193 1 fwd complex  (cytoplasm)

10527. r_0193_1_rvs_complex_formation
   KLMA 40526 folding -> r 0193 1 rvs complex  (cytoplasm)

10528. r_0193_2_fwd_complex_formation
   KLMA 20796 folding -> r 0193 2 fwd complex  (cytoplasm)

10529. r_0193_2_rvs_complex_formation
   KLMA 20796 folding -> r 0193 2 rvs complex  (cytoplasm)

10530. r_0194_complex_formation
   KLMA 40526 folding -> r 0194 complex  (cytoplasm)

10531. r_0195_complex_formation
   KLMA 40526 folding -> r 0195 complex  (cytoplasm)

10532. r_0197_complex_formation
   KLMA 40526 folding -> r 0197 complex  (cytoplasm)

10533. r_0200_fwd_complex_formation
   KLMA 60469 folding -> r 0200 fwd complex  (cytoplasm)

10534. r_0200_rvs_complex_formation
   KLMA 60469 folding -> r 0200 rvs complex  (cytoplasm)

10535. r_0201_fwd_complex_formation
   KLMA 60469 folding -> r 0201 fwd complex  (cytoplasm)

10536. r_0201_rvs_complex_formation
   KLMA 60469 folding -> r 0201 rvs complex  (cytoplasm)

10537. r_0202_fwd_complex_formation
   KLMA 60469 folding -> r 0202 fwd complex  (cytoplasm)

10538. r_0202_rvs_complex_formation
   KLMA 60469 folding -> r 0202 rvs complex  (cytoplasm)

10539. r_0203_fwd_complex_formation
   KLMA 60469 folding -> r 0203 fwd complex  (cytoplasm)

10540. r_0203_rvs_complex_formation
   KLMA 60469 folding -> r 0203 rvs complex  (cytoplasm)

10541. r_0204_fwd_complex_formation
   KLMA 40526 folding -> r 0204 fwd complex  (cytoplasm)

10542. r_0204_rvs_complex_formation
   KLMA 40526 folding -> r 0204 rvs complex  (cytoplasm)

10543. r_0205_fwd_complex_formation
   KLMA 40526 folding -> r 0205 fwd complex  (cytoplasm)

10544. r_0205_rvs_complex_formation
   KLMA 40526 folding -> r 0205 rvs complex  (cytoplasm)

10545. r_0206_1_fwd_complex_formation
   KLMA 40526 folding -> r 0206 1 fwd complex  (cytoplasm)

10546. r_0206_1_rvs_complex_formation
   KLMA 40526 folding -> r 0206 1 rvs complex  (cytoplasm)

10547. r_0206_2_fwd_complex_formation
   KLMA 70219 folding -> r 0206 2 fwd complex  (cytoplasm)

10548. r_0206_2_rvs_complex_formation
   KLMA 70219 folding -> r 0206 2 rvs complex  (cytoplasm)

10549. r_0207_1_fwd_complex_formation
   KLMA 40526 folding -> r 0207 1 fwd complex  (cytoplasm)

10550. r_0207_1_rvs_complex_formation
   KLMA 40526 folding -> r 0207 1 rvs complex  (cytoplasm)

10551. r_0207_2_fwd_complex_formation
   KLMA 70219 folding -> r 0207 2 fwd complex  (cytoplasm)

10552. r_0207_2_rvs_complex_formation
   KLMA 70219 folding -> r 0207 2 rvs complex  (cytoplasm)

10553. r_0210_fwd_complex_formation
   KLMA 70219 folding -> r 0210 fwd complex  (cytoplasm)

10554. r_0210_rvs_complex_formation
   KLMA 70219 folding -> r 0210 rvs complex  (cytoplasm)

10555. r_0211_fwd_complex_formation
   KLMA 70219 folding -> r 0211 fwd complex  (cytoplasm)

10556. r_0211_rvs_complex_formation
   KLMA 70219 folding -> r 0211 rvs complex  (cytoplasm)

10557. r_0212_1_fwd_complex_formation
   KLMA 40526 folding -> r 0212 1 fwd complex  (cytoplasm)

10558. r_0212_1_rvs_complex_formation
   KLMA 40526 folding -> r 0212 1 rvs complex  (cytoplasm)

10559. r_0212_2_fwd_complex_formation
   KLMA 70219 folding -> r 0212 2 fwd complex  (cytoplasm)

10560. r_0212_2_rvs_complex_formation
   KLMA 70219 folding -> r 0212 2 rvs complex  (cytoplasm)

10561. r_0213_fwd_complex_formation
   KLMA 70219 folding -> r 0213 fwd complex  (cytoplasm)

10562. r_0213_rvs_complex_formation
   KLMA 70219 folding -> r 0213 rvs complex  (cytoplasm)

10563. r_0214_1_fwd_complex_formation
   KLMA 40526 folding -> r 0214 1 fwd complex  (cytoplasm)

10564. r_0214_1_rvs_complex_formation
   KLMA 40526 folding -> r 0214 1 rvs complex  (cytoplasm)

10565. r_0214_2_fwd_complex_formation
   KLMA 70219 folding -> r 0214 2 fwd complex  (cytoplasm)

10566. r_0214_2_rvs_complex_formation
   KLMA 70219 folding -> r 0214 2 rvs complex  (cytoplasm)

10567. r_0215_1_fwd_complex_formation
   KLMA 40526 folding -> r 0215 1 fwd complex  (cytoplasm)

10568. r_0215_1_rvs_complex_formation
   KLMA 40526 folding -> r 0215 1 rvs complex  (cytoplasm)

10569. r_0215_2_fwd_complex_formation
   KLMA 70219 folding -> r 0215 2 fwd complex  (cytoplasm)

10570. r_0215_2_rvs_complex_formation
   KLMA 70219 folding -> r 0215 2 rvs complex  (cytoplasm)

10571. r_0216_1_fwd_complex_formation
   KLMA 40526 folding -> r 0216 1 fwd complex  (cytoplasm)

10572. r_0216_1_rvs_complex_formation
   KLMA 40526 folding -> r 0216 1 rvs complex  (cytoplasm)

10573. r_0216_2_fwd_complex_formation
   KLMA 70219 folding -> r 0216 2 fwd complex  (cytoplasm)

10574. r_0216_2_rvs_complex_formation
   KLMA 70219 folding -> r 0216 2 rvs complex  (cytoplasm)

10575. r_0217_1_fwd_complex_formation
   KLMA 40526 folding -> r 0217 1 fwd complex  (cytoplasm)

10576. r_0217_1_rvs_complex_formation
   KLMA 40526 folding -> r 0217 1 rvs complex  (cytoplasm)

10577. r_0217_2_fwd_complex_formation
   KLMA 70219 folding -> r 0217 2 fwd complex  (cytoplasm)

10578. r_0217_2_rvs_complex_formation
   KLMA 70219 folding -> r 0217 2 rvs complex  (cytoplasm)

10579. r_0218_1_fwd_complex_formation
   KLMA 40526 folding -> r 0218 1 fwd complex  (cytoplasm)

10580. r_0218_1_rvs_complex_formation
   KLMA 40526 folding -> r 0218 1 rvs complex  (cytoplasm)

10581. r_0218_2_fwd_complex_formation
   KLMA 70219 folding -> r 0218 2 fwd complex  (cytoplasm)

10582. r_0218_2_rvs_complex_formation
   KLMA 70219 folding -> r 0218 2 rvs complex  (cytoplasm)

10583. r_0219_1_fwd_complex_formation
   KLMA 40526 folding -> r 0219 1 fwd complex  (cytoplasm)

10584. r_0219_1_rvs_complex_formation
   KLMA 40526 folding -> r 0219 1 rvs complex  (cytoplasm)

10585. r_0219_2_fwd_complex_formation
   KLMA 70219 folding -> r 0219 2 fwd complex  (cytoplasm)

10586. r_0219_2_rvs_complex_formation
   KLMA 70219 folding -> r 0219 2 rvs complex  (cytoplasm)

10587. r_0220_1_fwd_complex_formation
   KLMA 40526 folding -> r 0220 1 fwd complex  (cytoplasm)

10588. r_0220_1_rvs_complex_formation
   KLMA 40526 folding -> r 0220 1 rvs complex  (cytoplasm)

10589. r_0220_2_fwd_complex_formation
   KLMA 70219 folding -> r 0220 2 fwd complex  (cytoplasm)

10590. r_0220_2_rvs_complex_formation
   KLMA 70219 folding -> r 0220 2 rvs complex  (cytoplasm)